One subsystem of KBase model GCF_000016825.1, a genome-scale metabolic model of Limosilactobacillus reuteri subsp. reuteri JCM 1112 = DSM 20016: 53 reactions and 41 genes.
The model file names no subsystems; reactions are grouped by the subsystem or pathway that their identifiers have in BiGG, VMH, KEGG or MetaCyc, so a group may be only a fragment of its pathway.

- ATP + AMP + H+ <-> 2 ADP in the cytosol. ATP:AMP phosphotransferase (EC 2.7.4.3), encoded by LREU_RS07670.
- H+ + 5'-Phosphoribosyl-4-carboxy-5-aminoimidazole -> CO2 + AIR in the cytosol. 1-(5-Phospho-D-ribosyl)-5-amino-4-imidazolecarboxylate carboxy-lyase (EC 4.1.1.21), encoded by (LREU_RS07590 and LREU_RS00680 and LREU_RS00675) or (LREU_RS07590 and LREU_RS00680) or LREU_RS00675.
- ATP + 5'-Phosphoribosylformylglycinamidine <-> ADP + Phosphate + H+ + AIR in the cytosol. 2-(Formamido)-N1-(5-phosphoribosyl)acetamidine cyclo-ligase (ADP-forming) (EC 6.3.3.1), encoded by LREU_RS00715.
- GTP + trdrd -> H2O + dGTP + trdox in the cytosol. 2'-Deoxyguanosine 5'-triphosphate:oxydized-thioredoxin 2'-oxidoreductase (EC 1.17.4.2), encoded by LREU_RS06885.
- ATP + dGDP <-> ADP + dGTP in the cytosol. ATP:dGDP phosphotransferase (EC 2.7.4.6), encoded by LREU_RS01040.
- 5-Hydroxy-2-oxo-4-ureido-2,5-dihydro-1H-imidazole-5-carboxylate -> CO2 + (R)-Allantoin in the cytosol. rxn04457, no gene assigned.
- H2O + L-Glutamine + PRPP -> PPi + L-Glutamate + H+ + 5-Phosphoribosylamine in the cytosol. 5-phosphoribosylamine:diphosphate phospho-alpha-D-ribosyltransferase (glutamate-amidating) (EC 2.4.2.14), encoded by LREU_RS00710.
- ATP + Glycine + 5-Phosphoribosylamine -> ADP + Phosphate + H+ + GAR in the cytosol. 5-Phospho-D-ribosylamine:glycine ligase (ADP-forming) (EC 6.3.4.13), encoded by LREU_RS00730.
- 10-Formyltetrahydrofolate + GAR <-> H+ + Tetrahydrofolate + N-Formyl-GAR in the cytosol. 10-Formyltetrahydrofolate:5'-phosphoribosylglycinamide formyltransferase (EC 2.1.2.2), encoded by LREU_RS00720.
- 10-Formyltetrahydrofolate + AICAR <-> Tetrahydrofolate + FAICAR in the cytosol. 10-Formyltetrahydrofolate:5'-phosphoribosyl-5-amino-4-imidazolecarboxamide formyltransferase (EC 2.1.2.3), encoded by LREU_RS00725.
- H2O + IMP <-> FAICAR in the cytosol. IMP 1,2-hydrolase (decyclizing) (EC 2.1.2.3, 3.5.4.10), encoded by LREU_RS00725.
- H2O + ATP + L-Glutamine + N-Formyl-GAR -> ADP + Phosphate + L-Glutamate + H+ + 5'-Phosphoribosylformylglycinamidine in the cytosol. 5'-Phosphoribosylformylglycinamide:L-glutamine amido-ligase (ADP-forming) (EC 6.3.5.3), encoded by LREU_RS00695 and LREU_RS00700 and LREU_RS00705.
- ATP + GDP <-> ADP + GTP in the cytosol. ATP:GDP phosphotransferase (EC 2.7.4.6), encoded by LREU_RS01040.
- H2O + AMP -> Phosphate + Adenosine in the cytosol. Adenosine 5'-monophosphate phosphohydrolase (EC 3.1.3.5), encoded by LREU_RS05425.
- H2O + Adenosine <-> D-Ribose + Adenine in the cytosol. Adenosine ribohydrolase (EC 3.2.2.1, 3.2.2.7, 3.2.2.8), encoded by LREU_RS08660 and LREU_RS04625 and LREU_RS00520.
- H2O + Xanthosine <-> D-Ribose + XAN in the cytosol. Xanthosine ribohydrolase (EC 3.2.2.1, 3.2.2.8), encoded by LREU_RS08660 and LREU_RS04625 and LREU_RS00520.
- H2O + Inosine <-> D-Ribose + HYXN in the cytosol. Inosine ribohydrolase (EC 3.2.2.1, 3.2.2.2, 3.2.2.8), encoded by LREU_RS08660 and LREU_RS04625 and LREU_RS00520.
- H2O + Guanosine <-> D-Ribose + Guanine in the cytosol. Guanosine ribohydrolase (EC 3.2.2.1, 3.2.2.8), encoded by LREU_RS00520 and LREU_RS08660 and LREU_RS04625.
- Phosphate + Guanosine <-> Guanine + Ribose 1-phosphate in the cytosol. guanosine:phosphate alpha-D-ribosyltransferase (EC 2.4.2.1, 2.4.2.15), encoded by LREU_RS00580.
- PRPP + Guanine -> PPi + H+ + GMP in the cytosol. GMP:diphosphate 5-phospho-alpha-D-ribosyltransferase (EC 2.4.2.22, 2.4.2.7, 2.4.2.8), encoded by LREU_RS01365 and LREU_RS09995.
- NADPH + 2 H+ + GMP -> NADP + NH3 + IMP in the cytosol. inosine-5'-phosphate:NADP+ oxidoreductase (aminating) (EC 1.6.6.8, 1.7.1.7), encoded by LREU_RS00350.
- GTP + L-Aspartate + IMP -> Phosphate + GDP + 2 H+ + Adenylosuccinate in the cytosol. IMP:L-aspartate ligase (GDP-forming) (EC 6.3.4.4), encoded by LREU_RS00355.
- Adenylosuccinate <-> AMP + Fumarate in the cytosol. N6-(1,2-dicarboxyethyl)AMP AMP-lyase (fumarate-forming) (EC 4.3.2.2), encoded by LREU_RS00685.
- SAICAR <-> H+ + Fumarate + AICAR in the cytosol. 1-(5'-Phosphoribosyl)-5-amino-4-(N-succinocarboxamide)-imidazole AMP-lyase (EC 4.3.2.2), encoded by LREU_RS00685.
- H2O + IMP -> Phosphate + Inosine in the cytosol. Inosine 5'-monophosphate phosphohydrolase (EC 3.1.3.5, 3.1.3.99), encoded by LREU_RS05425.
- Phosphate + Inosine <-> HYXN + Ribose 1-phosphate in the cytosol. inosine:phosphate alpha-D-ribosyltransferase (EC 2.4.2.1, 2.4.2.15), encoded by LREU_RS00580.
- PRPP + HYXN -> PPi + H+ + IMP in the cytosol. IMP:diphosphate phospho-D-ribosyltransferase (EC 2.4.2.8), encoded by LREU_RS01365 and LREU_RS09995.
- H2O + NAD + IMP <-> NADH + H+ + XMP in the cytosol. IMP:NAD+ oxidoreductase (EC 1.1.1.205), encoded by LREU_RS00590.
- H2O + ATP + L-Glutamine + XMP -> PPi + AMP + L-Glutamate + 3 H+ + GMP in the cytosol. Xanthosine-5'-phosphate:L-glutamine amido-ligase (AMP-forming) (EC 6.3.5.2), encoded by LREU_RS08455.
- H2O + GMP -> Phosphate + Guanosine in the cytosol. Guanosine 5'-monophosphate phosphohydrolase (EC 3.1.3.5), encoded by LREU_RS05425.
- ATP + H+ + GMP <-> ADP + GDP in the cytosol. ATP:GMP phosphotransferase (EC 2.7.4.8), encoded by LREU_RS06170 and LREU_RS08560.
- H2O + XMP -> Phosphate + Xanthosine in the cytosol. Xanthosine 5'-phosphate phosphohydrolase (EC 3.1.3.5), encoded by LREU_RS05425.
- Phosphate + Xanthosine <-> XAN + Ribose 1-phosphate in the cytosol. Xanthosine:orthophosphate ribosyltransferase (EC 2.4.2.-, 2.4.2.1), encoded by LREU_RS00580.
- PRPP + XAN -> PPi + H+ + XMP in the cytosol. XMP:pyrophosphate phosphoribosyltransferase (EC 2.4.2.22, 2.4.2.8), encoded by (LREU_RS01365 and LREU_RS09995) or LREU_RS07595.
- Phosphate + Adenosine <-> Adenine + Ribose 1-phosphate in the cytosol. Adenosine:phosphate alpha-D-ribosyltransferase (EC 2.4.2.1), encoded by LREU_RS00580.
- Phosphate + Deoxyadenosine <-> Adenine + deoxyribose-1-phosphate in the cytosol. Deoxyadenosine:orthophosphate ribosyltransferase (EC 2.4.2.1), encoded by LREU_RS00580.
- Phosphate + Deoxyguanosine <-> Guanine + deoxyribose-1-phosphate in the cytosol. Deoxyguanosine:orthophosphate ribosyltransferase (EC 2.4.2.1, 2.4.2.4), encoded by LREU_RS00580.
- Phosphate + Deoxyinosine <-> HYXN + deoxyribose-1-phosphate in the cytosol. Deoxyinosine:orthophosphate ribosyltransferase (EC 2.4.2.1, 2.4.2.4), encoded by LREU_RS00580.
- ATP + L-Aspartate + 5'-Phosphoribosyl-4-carboxy-5-aminoimidazole -> ADP + Phosphate + H+ + SAICAR in the cytosol. 1-(5-Phosphoribosyl)-5-amino-4-carboxyimidazole:L-aspartate ligase (ADP-forming) (EC 6.3.2.6), encoded by LREU_RS00690.
- ATP + IDP <-> ADP + ITP in the cytosol. ATP:IDP phosphotransferase (EC 2.7.4.6), encoded by LREU_RS01040.
- H2O + ADPribose -> AMP + 2 H+ + ribose-5-phosphate in the cytosol. ADPribose ribophosphohydrolase (EC 3.6.1.-, 3.6.1.13, 3.6.1.21), encoded by LREU_RS04190 and LREU_RS03255.
- ADP + trdrd -> H2O + dADP + trdox in the cytosol. 2'-Deoxyadenosine 5'-diphosphate:oxidized-thioredoxin 2'-oxidoreductase (EC 1.17.4.1), encoded by LREU_RS01690 and LREU_RS09180 and LREU_RS01685 and LREU_RS04860.
- ATP + H+ + dAMP <-> ADP + dADP in the cytosol. ATP:dAMP phosphotransferase (EC 2.7.4.11, 2.7.4.3), encoded by LREU_RS07670.
- ATP + dADP <-> ADP + dATP in the cytosol. ATP:dADP phosphotransferase (EC 2.7.4.6), encoded by LREU_RS01040.
- ATP + GTP <-> AMP + 2 H+ + Guanosine 5'-triphosphate,3'-diphosphate in the cytosol. ATP:GTP 3'-diphosphotransferase (EC 2.7.6.5), encoded by LREU_RS03875 or LREU_RS03090.
- GDP + trdrd -> H2O + dGDP + trdox in the cytosol. 2'-Deoxyguanosine 5'-diphosphate:oxidized-thioredoxin 2'-oxidoreductase (EC 1.17.4.1), encoded by LREU_RS01690 and LREU_RS09180 and LREU_RS01685 and LREU_RS04860.
- ATP + H+ + dGMP <-> ADP + dGDP in the cytosol. ATP:(d)GMP phosphotransferase (EC 2.7.4.12, 2.7.4.8), encoded by LREU_RS06170 and LREU_RS08560.
- ATP + CO2 + NH3 <-> ADP + 2 H+ + Carbamoylphosphate in the cytosol. ATP:carbamate phosphotransferase (EC 2.7.2.2), encoded by LREU_RS02220.
- ATP + trdrd -> H2O + dATP + trdox in the cytosol. 2'-Deoxyadenosine 5'-triphosphate:oxydized-thioredoxin 2'-oxidoreductase (EC 1.17.4.2), encoded by LREU_RS06885.
- H2O + dGMP -> Phosphate + Deoxyguanosine in the cytosol. 2'-Deoxyguanosine 5'-monophosphate phosphohydrolase (EC 3.1.3.5), encoded by LREU_RS05425.
- ATP + Deoxyguanosine <-> ADP + H+ + dGMP in the cytosol. ATP:deoxyguanosine 5'-phosphotransferase (EC 2.7.1.113), encoded by LREU_RS06745 and LREU_RS07875.
- ATP + Deoxyadenosine <-> ADP + H+ + dAMP in the cytosol. ATP:deoxyadenosine 5'-phosphotransferase (EC 2.7.1.76), encoded by LREU_RS06745 and LREU_RS07875.
- H2O + dAMP -> Phosphate + Deoxyadenosine in the cytosol. 2'-Deoxyadenosine 5'-monophosphate phosphohydrolase (EC 3.1.3.5), encoded by LREU_RS05425.

Genes: LREU_RS01365, LREU_RS09995, LREU_RS00580, LREU_RS00685, LREU_RS00350, LREU_RS07670, LREU_RS05425, LREU_RS07590, LREU_RS00680, LREU_RS00675, LREU_RS08455, LREU_RS06885, LREU_RS06745, LREU_RS07875, LREU_RS08660, LREU_RS04625, LREU_RS00520, LREU_RS00710, LREU_RS01040, LREU_RS00355, LREU_RS06170, LREU_RS08560, LREU_RS00690, LREU_RS07595, LREU_RS00725, LREU_RS04190, LREU_RS03255, LREU_RS00730, LREU_RS01690, LREU_RS09180, LREU_RS01685, LREU_RS04860, LREU_RS03875, LREU_RS03090, LREU_RS00715, LREU_RS00590, LREU_RS00695, LREU_RS00700, LREU_RS00705, LREU_RS02220, LREU_RS00720

Subsystem: Purine metabolism